Protein modification in Homo sapiens
Subsystem of Generic genome-scale metabolic model of Homo sapiens (QuantitativeBiology/ai-hackathon-humangem), a genome-scale metabolic model of Homo sapiens. It holds 8 reactions and 8 genes.

reaction | equation | compartment | EC | gene rule | PMID
protein-omega-N-(ADP-D-ribosyl)-L-arginine ADP-ribosylhydrolase | [protein]-omega-N-(ADP-D-ribosyl)-L-arginine + H2O → [protein]-L-arginine + ADP-ribose | cytosol | 3.2.2.19 | ADPRH | -
Protein arginine iminohydrolase | [protein]-L-arginine + H2O → [protein]-L-citrulline + NH4+ | cytosol | 3.5.3.15 | PADI2 or PADI3 or PADI1 or PADI4 or PADI6 | -
[protein]-L-citrulline hydrolysis | [protein]-L-citrulline + H2O → [protein] + citrulline | cytosol | - | - | -
[protein] to [protein]-L-asparagine conversion | [protein] + asparagine → [protein]-L-asparagine + H2O | cytosol | - | - | -
[protein] to [protein]-L-tyrosine conversion | [protein] + tyrosine → [protein]-L-tyrosine + H2O | cytosol | - | - | -
3'-Phosphoadenylylsulfate:protein-tyrosine O-sulfotransferase | [protein]-L-tyrosine + PAPS ⇌ [protein]-tyrosine-O-sulfate + H+ + PAP | cytosol | 2.8.2.20 | TPST2 or TPST1 | -
[protein] to [protein]-L-arginine conversion | [protein] + arginine → [protein]-L-arginine + H2O | cytosol | - | - | -
Nomega-(ADP-D-ribosyl)-L-arginine ADP-ribosylhydrolase | H2O + N(omega)-(ADP-D-ribosyl)-L-arginine → ADP-ribose + arginine | cytosol | 3.2.2.19 | ADPRH | -